Lactobacillus_coryniformis_subsp_coryniformis_CECT_5711 (opencobra/cobratoolbox): Glutathione metabolism
Organism: Loigolactobacillus coryniformis
4 reactions and 8 genes.

1. Alanyl Aminopeptidase (Cys-Gly) (AMPTASECG), EC 3.4.11.1, 3.4.11.2, 3.4.11.23
   L-cysteinylglycine + Water => L-cysteine + Glycine  (cytosol)
   Genes: (g.25201.CDS.363 or g.25201.CDS.2660) or g.25201.CDS.837 or g.25201.CDS.1652 or g.25201.CDS.1652

2. Gamma-Glutamylcysteine Synthetase (GLUCYS), EC 6.3.2.2
   ATP + L-cysteine + L-glutamate(1-) => ADP + gamma-L-Glutamyl-L-cysteine + proton + hydrogenphosphate  (cytosol)
   Genes: (g.25201.CDS.1491 or g.25201.CDS.1148) or g.25201.CDS.1990

3. Glutathione Synthetase (GTHS), EC 6.3.2.3
   ATP + gamma-L-Glutamyl-L-cysteine + Glycine => ADP + Reduced glutathione + proton + hydrogenphosphate  (cytosol)
   Genes: g.25201.CDS.1990

4. Glutathione Peroxidase (GTHP)
   2 Reduced glutathione + Hydrogen peroxide => Oxidized glutathione + 2 Water  (cytosol)
   Genes: g.25201.CDS.1330 or g.25201.CDS.1330